EMBL GEMs Sneathia sanguinegens CCUG41628: Arginine and proline metabolism
Organism: Sneathia sanguinegens CCUG41628
12 reactions and 7 genes.
The model file names no subsystems; reactions are grouped by the subsystem or pathway that their identifiers have in BiGG, VMH, KEGG or MetaCyc, so a group may be only a fragment of its pathway.

reaction | equation | compartment | EC | gene rule | PMID
Aminopeptidase (pro-gly) | H2O + L-Prolinylglycine → Glycine + L-Proline | cytosol | - | WP_066728036.1 or WP_066729202.1 | -
5-methylthioribose kinase | 5-Methylthio-D-ribose + ATP → ADP + H+ + 5-Methylthio-5-deoxy-D-ribose 1-phosphate | cytosol | 2.7.1.100 | mtnK | -
5-methylthioribose-1-phosphate isomerase | 5-Methylthio-5-deoxy-D-ribose 1-phosphate ⇌ 5-Methylthio-5-deoxy-D-ribulose 1-phosphate | cytosol | 5.3.1.23 | WP_066729238.1 | -
5-Methylthio-5-deoxy-D-ribulose 1-phosphate dehydratase | 5-Methylthio-5-deoxy-D-ribulose 1-phosphate → H2O + 2,3-diketo-5-methylthio-1-phosphopentane | cytosol | 4.2.1.109 | - | -
2 3 diketo 5 methylthio 1 phosphopentane degradation reaction | 3 H2O + 2,3-diketo-5-methylthio-1-phosphopentane → Formate + 6 H+ + Phosphate + 2-keto-4-methylthiobutyrate | cytosol | - | - | -
2-keto-4-methylthiobutyrate transamination | L-Glutamate + 2-keto-4-methylthiobutyrate → 2-Oxoglutarate + L-Methionine | cytosol | 2.6.1.5, 2.6.1.57 | ABZU13_RS00515 | -
4-aminobutyrate transaminase | 4-Aminobutanoate + 2-Oxoglutarate → L-Glutamate + Succinic semialdehyde | cytosol | 2.6.1.19 | - | -
Succinate-semialdehyde dehydrogenase (NAD) | H2O + NAD+ + Succinic semialdehyde → 2 H+ + NADH + Succinate | cytosol | 1.2.1.24 | WP_066729355.1 | -
Succinate-semialdehyde dehydrogenase (NADP) | H2O + NADP+ + Succinic semialdehyde → 2 H+ + NADPH + Succinate | cytosol | 1.2.1.79 | WP_066729355.1 | -
Putrescine Transaminase | 2-Oxoglutarate + Putrescine → 4-Aminobutanal + L-Glutamate | cytosol | 2.6.1.82 | - | -
Aminobutyraldehyde dehydrogenase | 4-Aminobutanal + H2O + NAD+ → 4-Aminobutanoate + 2 H+ + NADH | cytosol | 1.2.1.3 | - | -
Ornithine carbamoyltransferase | Carbamoyl phosphate + Ornithine ⇌ L-Citrulline + H+ + Phosphate | cytosol | 2.1.3.3 | WP_066730037.1 | -

Genes: WP_066728036.1, WP_066729202.1, WP_066729238.1, mtnK, WP_066730037.1, WP_066729355.1, ABZU13_RS00515